One subsystem of SRR9206142.asm1 (Gibbons-Lab/2021_microbiome_course_data), a genome-scale metabolic model of an organism or community that the file does not name: 6 reactions and 4 genes.
The model file names no subsystems; reactions are grouped by the subsystem or pathway that their identifiers have in BiGG, VMH, KEGG or MetaCyc, so a group may be only a fragment of its pathway.

reaction | equation | compartment | EC | gene rule | PMID
Benzoate CoA ligase | ATP + Benzoate + CoA + 4 H+ => AMP + Benzoyl-CoA + Diphosphate | cytosol | 6.2.1.25 | k141_2407_143 | -
Succinyl:benzoate CoA transferase | Benzoate + 4 H+ + Succinyl-CoA <=> Benzoyl-CoA + Succinate | cytosol | - | k141_2347_78 | -
Succinyl:4-hydroxybenzoate CoA transferase | 4-Hydroxybenzoate + Succinyl-CoA <=> 4 hydroxybenoyl CoA + Succinate | cytosol | - | k141_2347_78 | -
4-hydroxybenzoate--coenzyme A ligase | 4-Hydroxybenzoate + ATP + CoA => 4 hydroxybenoyl CoA + AMP + Diphosphate | cytosol | 6.2.1.27 | k141_2407_143 | -
Benzylsuccinate synthase | Fumarate + Toluene <=> Benzylsuccinate | cytosol | 4.1.99.11 | k141_445_1 | -
2-[hydroxy(phenyl)methyl]-succinyl-CoA dehydrogenase | (Hydroxymethylphenyl)succinyl-CoA + NAD+ <=> H+ + NADH + O-Succinylbenzoyl-CoA | cytosol | - | k141_2347_122 | -

Genes: k141_2407_143, k141_445_1, k141_2347_122, k141_2347_78

Subsystem: Aromatic Compound degradation